ACHN_Zielinski_2017_core (PhysiCelldFBA/dfba_sbml_models): Exchange and demand reactions
Organism: Homo sapiens
35 reactions.

Boundary reactions, extracellular space, leaves the system: L-Alanine; Citrate; CO2; Glycine; L-Lactate; L-Proline; Urea; L-Malate.
Boundary reactions, extracellular space, enters the system: L-Arginine; L-Asparagine; L-Aspartate; D-Glucose; L-Glutamine; L-Glutamate; L-Isoleucine; L-Leucine; L-Lysine; O2; Ornithine; L-Phenylalanine; L-Serine; L-Threonine; L-Tryptophan; L-Tyrosine; L-Valine.
Boundary reactions, extracellular space, both ways: Choline; Chloride; H+; H2O; potassium; Sodium; Ammonium; Phosphate.
Boundary reactions, cytosol, enters the system: Guanidinoacetate; Tyr-194 of apo-glycogenin protein (primer for glycogen synthesis).